bin32.mdl (vicru93/Community-scale-metabolic-modelling-in-AD): Fatty acid biosynthesis
Organism: an organism or community that the file does not name
39 reactions and 26 genes.
The model file names no subsystems; reactions are grouped by the subsystem or pathway that their identifiers have in BiGG, VMH, KEGG or MetaCyc, so a group may be only a fragment of its pathway.

reaction | equation | compartment | EC | gene rule | PMID
rxn05334_c0: (3R)-3-Hydroxybutanoyl-[acyl-carrier-protein] hydro-lyase | (R)-3-Hydroxyoctanoyl-[acyl-carrier protein] <=> H2O + (2E)-Octenoyl-[acp] | cytosol | 4.2.1.58, 4.2.1.59, 2.3.1.85, 2.3.1.86, 4.2.1.61 | bin32_IDBA_re-assembly_contigs.fa_assembly.RAST.CDS.1038 | -
rxn05325_c0: Octanoyl-[acyl-carrier protein]:malonyl-CoA C-acyltransferase(decarboxylating, oxoacyl- and enoyl-reducing) | NADH + H+ + (2E)-Octenoyl-[acp] => NAD + Octanoyl-ACP | cytosol | 1.3.1.9, 2.3.1.86 | bin32_IDBA_re-assembly_contigs.fa_assembly.RAST.CDS.1405 and bin32_IDBA_re-assembly_contigs.fa_assembly.RAST.CDS.1405_mRNA | -
rxn08438_c0: fatty-acyl-ACP hydrolase | H2O + Octanoyl-ACP => H+ + octanoate + ACP | cytosol | 3.1.2.14, 3.1.2.- | bin32_IDBA_re-assembly_contigs.fa_assembly.RAST.CDS.1295 and bin32_IDBA_re-assembly_contigs.fa_assembly.RAST.CDS.1295_mRNA | -
rxn05458_c0: [Acyl-carrier-protein] acetyltransferase | CoA + H+ + hexadecanoyl-acp <=> Palmitoyl-CoA + ACP | cytosol | - | bin32_IDBA_re-assembly_contigs.fa_assembly.RAST.CDS.1032 and bin32_IDBA_re-assembly_contigs.fa_assembly.RAST.CDS.1032_mRNA | -
rxn05465_c0: Malonyl-CoA:[acyl-carrier-protein] S-malonyltransferase | H+ + Malonyl-CoA + ACP <=> CoA + Malonyl-acyl-carrierprotein- | cytosol | 2.3.1.86, 2.3.1.39, 2.3.1.85 | bin32_IDBA_re-assembly_contigs.fa_assembly.RAST.CDS.530 and bin32_IDBA_re-assembly_contigs.fa_assembly.RAST.CDS.1032 and bin32_IDBA_re-assembly_contigs.fa_assembly.RAST.CDS.530_mRNA and bin32_IDBA_re-assembly_contigs.fa_assembly.RAST.CDS.1032_mRNA | -
rxn05346_c0: butyryl-[acyl-carrier protein]:malonyl-[acyl-carrier-protein] C-acyltransferase (decarboxylating) | Butyryl-ACP + Malonyl-acyl-carrierprotein- => CO2 + 3-Oxohexanoyl-[acp] + ACP | cytosol | 2.3.1.41, 2.3.1.180, 2.3.1.179, 2.3.1.85, 2.3.1.86 | (bin32_IDBA_re-assembly_contigs.fa_assembly.RAST.CDS.1899 and bin32_IDBA_re-assembly_contigs.fa_assembly.RAST.CDS.1899_mRNA and bin32_IDBA_re-assembly_contigs.fa_assembly.RAST.CDS.704_mRNA and bin32_IDBA_re-assembly_contigs.fa_assembly.RAST.CDS.704) or (bin32_IDBA_re-assembly_contigs.fa_assembly.RAST.CDS.531 and bin32_IDBA_re-assembly_contigs.fa_assembly.RAST.CDS.531_mRNA) | -
rxn05337_c0: (3R)-3-Hydroxyhexanoyl-[acyl-carrier-protein]:NADP+ oxidoreductase | NADP + D-3-Hydroxyhexanoyl-[acp] <=> NADPH + 3-Oxohexanoyl-[acp] | cytosol | 2.3.1.86, 1.1.1.100, 2.3.1.85 | bin32_IDBA_re-assembly_contigs.fa_assembly.RAST.CDS.607 | -
rxn05349_c0: acetyl-CoA:[acyl-carrier-protein] S-acetyltransferase | Acetyl-CoA + ACP <=> CoA + Acetyl-ACP | cytosol | 2.3.1.180, 2.3.1.179, 2.3.1.38, 2.3.1.85, 2.3.1.86 | bin32_IDBA_re-assembly_contigs.fa_assembly.RAST.CDS.530 and bin32_IDBA_re-assembly_contigs.fa_assembly.RAST.CDS.530_mRNA | -
rxn05347_c0: Acyl-[acyl-carrier-protein]:malonyl-[acyl-carrier-protein] C-acyltransferase (decarboxylating) | Malonyl-acyl-carrierprotein- + Acetyl-ACP => CO2 + Acetoacetyl-ACP + ACP | cytosol | 2.3.1.41, 2.3.1.180, 2.3.1.179, 2.3.1.85, 2.3.1.86 | (bin32_IDBA_re-assembly_contigs.fa_assembly.RAST.CDS.1899 and bin32_IDBA_re-assembly_contigs.fa_assembly.RAST.CDS.1899_mRNA and bin32_IDBA_re-assembly_contigs.fa_assembly.RAST.CDS.704_mRNA and bin32_IDBA_re-assembly_contigs.fa_assembly.RAST.CDS.704) or (bin32_IDBA_re-assembly_contigs.fa_assembly.RAST.CDS.531 and bin32_IDBA_re-assembly_contigs.fa_assembly.RAST.CDS.531_mRNA) | -
rxn05339_c0: (3R)-3-Hydroxybutanoyl-[acyl-carrier protein]:NADP+ oxidoreductase | NADP + (R)-3-Hydroxybutanoyl-[acyl-carrier protein] <=> NADPH + Acetoacetyl-ACP | cytosol | 2.3.1.86, 1.1.1.100, 2.3.1.85 | bin32_IDBA_re-assembly_contigs.fa_assembly.RAST.CDS.607 | -
rxn05350_c0: hexanoyl-[acyl-carrier protein]:malonyl-[acyl-carrier-protein] C-acyltransferase (decarboxylating) | H+ + Hexanoyl-ACP + Malonyl-acyl-carrierprotein- => CO2 + 3-oxooctanoyl-acp + ACP | cytosol | 2.3.1.41, 2.3.1.180, 2.3.1.179, 2.3.1.85, 2.3.1.86 | (bin32_IDBA_re-assembly_contigs.fa_assembly.RAST.CDS.1899 and bin32_IDBA_re-assembly_contigs.fa_assembly.RAST.CDS.1899_mRNA and bin32_IDBA_re-assembly_contigs.fa_assembly.RAST.CDS.704_mRNA and bin32_IDBA_re-assembly_contigs.fa_assembly.RAST.CDS.704) or (bin32_IDBA_re-assembly_contigs.fa_assembly.RAST.CDS.531 and bin32_IDBA_re-assembly_contigs.fa_assembly.RAST.CDS.531_mRNA) | -
rxn05341_c0: (3R)-3-Hydroxyoctanoyl-[acyl-carrier-protein]:NADP+ oxidoreductase | NADP + (R)-3-Hydroxyoctanoyl-[acyl-carrier protein] <=> NADPH + H+ + 3-oxooctanoyl-acp | cytosol | 2.3.1.86, 1.1.1.100, 2.3.1.85 | bin32_IDBA_re-assembly_contigs.fa_assembly.RAST.CDS.607 | -
rxn08766_c0: FabH | Acetyl-CoA + Malonyl-acyl-carrierprotein- => CoA + CO2 + Acetoacetyl-ACP | cytosol | 2.3.1.180 | bin32_IDBA_re-assembly_contigs.fa_assembly.RAST.CDS.1899 and bin32_IDBA_re-assembly_contigs.fa_assembly.RAST.CDS.704 | -
rxn05348_c0: Decanoyl-[acyl-carrier protein]:malonyl-[acyl-carrier-protein] C-acyltransferase (decarboxylating) | Decanoyl-ACP + Malonyl-acyl-carrierprotein- => CO2 + 3-oxododecanoyl-acp + ACP | cytosol | 2.3.1.41, 2.3.1.180, 2.3.1.179, 2.3.1.85, 2.3.1.86 | (bin32_IDBA_re-assembly_contigs.fa_assembly.RAST.CDS.1899 and bin32_IDBA_re-assembly_contigs.fa_assembly.RAST.CDS.1899_mRNA and bin32_IDBA_re-assembly_contigs.fa_assembly.RAST.CDS.704_mRNA and bin32_IDBA_re-assembly_contigs.fa_assembly.RAST.CDS.704) or (bin32_IDBA_re-assembly_contigs.fa_assembly.RAST.CDS.531 and bin32_IDBA_re-assembly_contigs.fa_assembly.RAST.CDS.531_mRNA) | -
rxn05340_c0: (3R)-3-Hydroxydodecanoyl-[acyl-carrier-protein]:NADP+ oxidoreductase | NADP + D-3-Hydroxydodecanoyl-[acp] <=> NADPH + 3-oxododecanoyl-acp | cytosol | 2.3.1.86, 1.1.1.100, 2.3.1.85 | bin32_IDBA_re-assembly_contigs.fa_assembly.RAST.CDS.607 | -
rxn05345_c0: dodecanoyl-[acyl-carrier-protein]:malonyl-[acyl-carrier-protein] C-acyltransferase (decarboxylating) | Dodecanoyl-ACP + Malonyl-acyl-carrierprotein- => CO2 + 3-oxotetradecanoyl-acp + ACP | cytosol | 2.3.1.41, 2.3.1.180, 2.3.1.179, 2.3.1.85, 2.3.1.86 | (bin32_IDBA_re-assembly_contigs.fa_assembly.RAST.CDS.1899 and bin32_IDBA_re-assembly_contigs.fa_assembly.RAST.CDS.1899_mRNA and bin32_IDBA_re-assembly_contigs.fa_assembly.RAST.CDS.704_mRNA and bin32_IDBA_re-assembly_contigs.fa_assembly.RAST.CDS.704) or (bin32_IDBA_re-assembly_contigs.fa_assembly.RAST.CDS.531 and bin32_IDBA_re-assembly_contigs.fa_assembly.RAST.CDS.531_mRNA) | -
rxn05342_c0: (3R)-3-Hydroxytetradecanoyl-[acyl-carrier-protein]:NADP+ oxidoreductase | NADP + HMA <=> NADPH + 3-oxotetradecanoyl-acp | cytosol | 2.3.1.86, 1.1.1.100, 2.3.1.85 | bin32_IDBA_re-assembly_contigs.fa_assembly.RAST.CDS.607 | -
rxn05344_c0: Tetradecanoyl-[acyl-carrier protein]:malonyl-[acyl-carrier-protein] C-acyltransferase (decarboxylating) | Myristoyl-ACP + Malonyl-acyl-carrierprotein- => CO2 + 3-oxohexadecanoyl-acp + ACP | cytosol | 2.3.1.41, 2.3.1.180, 2.3.1.179, 2.3.1.85, 2.3.1.86 | (bin32_IDBA_re-assembly_contigs.fa_assembly.RAST.CDS.1899 and bin32_IDBA_re-assembly_contigs.fa_assembly.RAST.CDS.1899_mRNA and bin32_IDBA_re-assembly_contigs.fa_assembly.RAST.CDS.704_mRNA and bin32_IDBA_re-assembly_contigs.fa_assembly.RAST.CDS.704) or (bin32_IDBA_re-assembly_contigs.fa_assembly.RAST.CDS.531 and bin32_IDBA_re-assembly_contigs.fa_assembly.RAST.CDS.531_mRNA) | -
rxn05336_c0: (3R)-3-Hydroxypalmitoyl-[acyl-carrier-protein]:NADP+ oxidoreductase | NADP + R-3-hydroxypalmitoyl-acyl-carrierprotein- <=> NADPH + 3-oxohexadecanoyl-acp | cytosol | 2.3.1.86, 1.1.1.100, 2.3.1.85 | bin32_IDBA_re-assembly_contigs.fa_assembly.RAST.CDS.607 | -
rxn05343_c0: Octanoyl-[acyl-carrier protein]:malonyl-[acyl-carrier-protein] C-acyltransferase (decarboxylating) | Octanoyl-ACP + Malonyl-acyl-carrierprotein- => CO2 + 3-oxodecanoyl-acp + ACP | cytosol | 2.3.1.41, 2.3.1.180, 2.3.1.179, 2.3.1.85, 2.3.1.86 | (bin32_IDBA_re-assembly_contigs.fa_assembly.RAST.CDS.1899 and bin32_IDBA_re-assembly_contigs.fa_assembly.RAST.CDS.1899_mRNA and bin32_IDBA_re-assembly_contigs.fa_assembly.RAST.CDS.704_mRNA and bin32_IDBA_re-assembly_contigs.fa_assembly.RAST.CDS.704) or (bin32_IDBA_re-assembly_contigs.fa_assembly.RAST.CDS.531 and bin32_IDBA_re-assembly_contigs.fa_assembly.RAST.CDS.531_mRNA) | -
rxn05338_c0: (3R)-3-Hydroxydecanoyl-[acyl-carrier-protein]:NADP+ oxidoreductase | NADP + (R)-3-Hydroxydecanoyl-[acyl-carrier protein] <=> NADPH + H+ + 3-oxodecanoyl-acp | cytosol | 2.3.1.86, 1.1.1.100, 2.3.1.85 | bin32_IDBA_re-assembly_contigs.fa_assembly.RAST.CDS.607 | -
rxn05329_c0: (3R)-3-Hydroxybutanoyl-[acyl-carrier-protein] hydro-lyase | (R)-3-Hydroxybutanoyl-[acyl-carrier protein] <=> H2O + But-2-enoyl-[acyl-carrier protein] | cytosol | 4.2.1.58 | bin32_IDBA_re-assembly_contigs.fa_assembly.RAST.CDS.1038 | -
rxn05322_c0: Butyryl-[acyl-carrier protein]:malonyl-CoA C-acyltransferase(decarboxylating, oxoacyl- and enoyl-reducing) | NADH + 2 H+ + But-2-enoyl-[acyl-carrier protein] => NAD + Butyryl-ACP | cytosol | 1.3.1.9, 2.3.1.86 | bin32_IDBA_re-assembly_contigs.fa_assembly.RAST.CDS.1405 and bin32_IDBA_re-assembly_contigs.fa_assembly.RAST.CDS.1405_mRNA | -
rxn05335_c0: (3R)-3-Hydroxypalmitoyl-[acyl-carrier-protein] hydro-lyase | HMA <=> H2O + (2E)-Tetradecenoyl-[acp] | cytosol | 2.3.1.86, 4.2.1.61, 4.2.1.59, 2.3.1.85 | bin32_IDBA_re-assembly_contigs.fa_assembly.RAST.CDS.1038 | -
rxn05323_c0: Tetradecanoyl-[acyl-carrier protein]:malonyl-CoA C-acyltransferase(decarboxylating, oxoacyl- and enoyl-reducing) | NADH + 2 H+ + (2E)-Tetradecenoyl-[acp] => NAD + Myristoyl-ACP | cytosol | 1.3.1.9, 2.3.1.86 | bin32_IDBA_re-assembly_contigs.fa_assembly.RAST.CDS.1405 and bin32_IDBA_re-assembly_contigs.fa_assembly.RAST.CDS.1405_mRNA | -
rxn09450_c0: fatty-acid--CoA ligase (hexadecenoate), peroxisomal | ATP + CoA + hexadecenoate => PPi + AMP + Hexadecenoyl-CoA | cytosol | - | bin32_IDBA_re-assembly_contigs.fa_assembly.RAST.CDS.2021 and bin32_IDBA_re-assembly_contigs.fa_assembly.RAST.CDS.462_mRNA and bin32_IDBA_re-assembly_contigs.fa_assembly.RAST.CDS.1971_mRNA and bin32_IDBA_re-assembly_contigs.fa_assembly.RAST.CDS.838 and bin32_IDBA_re-assembly_contigs.fa_assembly.RAST.CDS.1816_mRNA and bin32_IDBA_re-assembly_contigs.fa_assembly.RAST.CDS.1971 and bin32_IDBA_re-assembly_contigs.fa_assembly.RAST.CDS.1816 and bin32_IDBA_re-assembly_contigs.fa_assembly.RAST.CDS.2021_mRNA and bin32_IDBA_re-assembly_contigs.fa_assembly.RAST.CDS.462 and bin32_IDBA_re-assembly_contigs.fa_assembly.RAST.CDS.838_mRNA | -
rxn05330_c0: (3R)-3-Hydroxybutanoyl-[acyl-carrier-protein] hydro-lyase | D-3-Hydroxyhexanoyl-[acp] <=> H2O + (2E)-Hexenoyl-[acp] | cytosol | 2.3.1.86, 4.2.1.58, 4.2.1.59, 2.3.1.85 | bin32_IDBA_re-assembly_contigs.fa_assembly.RAST.CDS.1038 | -
rxn05326_c0: Hexanoyl-[acyl-carrier protein]:malonyl-CoA C-acyltransferase(decarboxylating, oxoacyl- and enoyl-reducing) | NADH + H+ + (2E)-Hexenoyl-[acp] => NAD + Hexanoyl-ACP | cytosol | 1.3.1.9, 2.3.1.86 | bin32_IDBA_re-assembly_contigs.fa_assembly.RAST.CDS.1405 and bin32_IDBA_re-assembly_contigs.fa_assembly.RAST.CDS.1405_mRNA | -
rxn05331_c0: (3R)-3-Hydroxybutanoyl-[acyl-carrier-protein] hydro-lyase | D-3-Hydroxydodecanoyl-[acp] <=> H2O + (2E)-Dodecenoyl-[acp] | cytosol | 4.2.1.58, 4.2.1.59, 2.3.1.85, 2.3.1.86, 4.2.1.60, 4.2.1.61 | bin32_IDBA_re-assembly_contigs.fa_assembly.RAST.CDS.1038 | -
rxn05324_c0: Dodecanoyl-[acyl-carrier protein]:malonyl-CoA C-acyltransferase(decarboxylating, oxoacyl- and enoyl-reducing) | NADH + 2 H+ + (2E)-Dodecenoyl-[acp] => NAD + Dodecanoyl-ACP | cytosol | 1.3.1.9, 2.3.1.86 | bin32_IDBA_re-assembly_contigs.fa_assembly.RAST.CDS.1405 and bin32_IDBA_re-assembly_contigs.fa_assembly.RAST.CDS.1405_mRNA | -
rxn06556_c0: Dodecanoyl-[acyl-carrier-protein] hydrolase | H2O + Dodecanoyl-ACP => H+ + ddca + ACP | cytosol | 3.1.2.14, 3.1.2.21 | bin32_IDBA_re-assembly_contigs.fa_assembly.RAST.CDS.1295 and bin32_IDBA_re-assembly_contigs.fa_assembly.RAST.CDS.1295_mRNA | -
rxn05332_c0: (3R)-3-Hydroxypalmitoyl-[acyl-carrier-protein] hydro-lyase | R-3-hydroxypalmitoyl-acyl-carrierprotein- <=> H2O + (2E)-Hexadecenoyl-[acp] | cytosol | 2.3.1.86, 4.2.1.61, 2.3.1.85 | bin32_IDBA_re-assembly_contigs.fa_assembly.RAST.CDS.1038 | -
rxn05328_c0: Hexadecanoyl-[acyl-carrier protein]:malonyl-CoA C-acyltransferase(decarboxylating, oxoacyl- and enoyl-reducing) | NADH + H+ + (2E)-Hexadecenoyl-[acp] => NAD + hexadecanoyl-acp | cytosol | 1.3.1.9, 2.3.1.86 | bin32_IDBA_re-assembly_contigs.fa_assembly.RAST.CDS.1405 and bin32_IDBA_re-assembly_contigs.fa_assembly.RAST.CDS.1405_mRNA | -
rxn06033_c0: Oleoyl-[acyl-carrier-protein] hydrolase | H2O + hexadecanoyl-acp => Palmitate + ACP | cytosol | 3.1.2.14, 2.3.1.85 | bin32_IDBA_re-assembly_contigs.fa_assembly.RAST.CDS.1295 and bin32_IDBA_re-assembly_contigs.fa_assembly.RAST.CDS.1295_mRNA | -
rxn00947_c0: Palmitate:CoA ligase (AMP-forming) | ATP + CoA + Palmitate => PPi + AMP + H+ + Palmitoyl-CoA | cytosol | 6.2.1.3 | bin32_IDBA_re-assembly_contigs.fa_assembly.RAST.CDS.2021 and bin32_IDBA_re-assembly_contigs.fa_assembly.RAST.CDS.462_mRNA and bin32_IDBA_re-assembly_contigs.fa_assembly.RAST.CDS.1971_mRNA and bin32_IDBA_re-assembly_contigs.fa_assembly.RAST.CDS.838 and bin32_IDBA_re-assembly_contigs.fa_assembly.RAST.CDS.1816_mRNA and bin32_IDBA_re-assembly_contigs.fa_assembly.RAST.CDS.1971 and bin32_IDBA_re-assembly_contigs.fa_assembly.RAST.CDS.1816 and bin32_IDBA_re-assembly_contigs.fa_assembly.RAST.CDS.2021_mRNA and bin32_IDBA_re-assembly_contigs.fa_assembly.RAST.CDS.462 and bin32_IDBA_re-assembly_contigs.fa_assembly.RAST.CDS.838_mRNA | -
rxn05333_c0: (3R)-3-Hydroxybutanoyl-[acyl-carrier-protein] hydro-lyase | (R)-3-Hydroxydecanoyl-[acyl-carrier protein] <=> H2O + H+ + (2E)-Decenoyl-[acp] | cytosol | 4.2.1.58, 2.3.1.85, 2.3.1.86, 4.2.1.60, 4.2.1.61 | bin32_IDBA_re-assembly_contigs.fa_assembly.RAST.CDS.1038 | -
rxn05327_c0: Decanoyl-[acyl-carrier protein]:malonyl-CoA C-acyltransferase(decarboxylating, oxoacyl- and enoyl-reducing) | NADH + 2 H+ + (2E)-Decenoyl-[acp] => NAD + Decanoyl-ACP | cytosol | 1.3.1.9, 2.3.1.86 | bin32_IDBA_re-assembly_contigs.fa_assembly.RAST.CDS.1405 and bin32_IDBA_re-assembly_contigs.fa_assembly.RAST.CDS.1405_mRNA | -
rxn08433_c0: fatty-acyl-ACP hydrolase | H2O + Decanoyl-ACP => H+ + Decanoate + ACP | cytosol | 3.1.2.14, 3.1.2.- | bin32_IDBA_re-assembly_contigs.fa_assembly.RAST.CDS.1295 and bin32_IDBA_re-assembly_contigs.fa_assembly.RAST.CDS.1295_mRNA | -
rxn00533_c0: Acetyl-CoA:carbon-dioxide ligase (ADP-forming) | ATP + Acetyl-CoA + H2CO3 => ADP + Phosphate + H+ + Malonyl-CoA | cytosol | 6.4.1.2 | - | -

Genes: bin32_IDBA_re-assembly_contigs.fa_assembly.RAST.CDS.1038, bin32_IDBA_re-assembly_contigs.fa_assembly.RAST.CDS.1899, bin32_IDBA_re-assembly_contigs.fa_assembly.RAST.CDS.1899_mRNA, bin32_IDBA_re-assembly_contigs.fa_assembly.RAST.CDS.704_mRNA, bin32_IDBA_re-assembly_contigs.fa_assembly.RAST.CDS.704, bin32_IDBA_re-assembly_contigs.fa_assembly.RAST.CDS.531, bin32_IDBA_re-assembly_contigs.fa_assembly.RAST.CDS.531_mRNA, bin32_IDBA_re-assembly_contigs.fa_assembly.RAST.CDS.1405, bin32_IDBA_re-assembly_contigs.fa_assembly.RAST.CDS.1405_mRNA, bin32_IDBA_re-assembly_contigs.fa_assembly.RAST.CDS.1032, bin32_IDBA_re-assembly_contigs.fa_assembly.RAST.CDS.1032_mRNA, bin32_IDBA_re-assembly_contigs.fa_assembly.RAST.CDS.607, bin32_IDBA_re-assembly_contigs.fa_assembly.RAST.CDS.1295, bin32_IDBA_re-assembly_contigs.fa_assembly.RAST.CDS.1295_mRNA, bin32_IDBA_re-assembly_contigs.fa_assembly.RAST.CDS.530, bin32_IDBA_re-assembly_contigs.fa_assembly.RAST.CDS.530_mRNA, bin32_IDBA_re-assembly_contigs.fa_assembly.RAST.CDS.2021, bin32_IDBA_re-assembly_contigs.fa_assembly.RAST.CDS.462_mRNA, bin32_IDBA_re-assembly_contigs.fa_assembly.RAST.CDS.1971_mRNA, bin32_IDBA_re-assembly_contigs.fa_assembly.RAST.CDS.838, bin32_IDBA_re-assembly_contigs.fa_assembly.RAST.CDS.1816_mRNA, bin32_IDBA_re-assembly_contigs.fa_assembly.RAST.CDS.1971, bin32_IDBA_re-assembly_contigs.fa_assembly.RAST.CDS.1816, bin32_IDBA_re-assembly_contigs.fa_assembly.RAST.CDS.2021_mRNA, bin32_IDBA_re-assembly_contigs.fa_assembly.RAST.CDS.462, bin32_IDBA_re-assembly_contigs.fa_assembly.RAST.CDS.838_mRNA